Listeria_monocytogenes_FSL_R2_561 (opencobra/cobratoolbox): Citric acid cycle
Organism: Listeria monocytogenes
11 reactions and 7 genes.

1. aconitase, EC 4.2.1.3
   Citrate ⇌ Isocitrate  (cytosol)
   Genes: 393126.8.peg.1723

2. aconitase (half-reaction B, Isocitrate hydro-lyase), EC 4.2.1.3
   Water + cis-Aconitate ⇌ Isocitrate  (cytosol)
   Genes: 393126.8.peg.1723

3. isocitrate dehydrogenase (NADP)
   Nicotinamide adenine dinucleotide phosphate + Isocitrate → Nicotinamide adenine dinucleotide phosphate - reduced + carbon dioxide + 2-Oxoglutarate  (cytosol)
   Genes: 393126.8.peg.1646

4. aconitase (half-reaction A, Citrate hydro-lyase), EC 4.2.1.3
   Citrate ⇌ Water + cis-Aconitate  (cytosol)
   Genes: 393126.8.peg.1723

5. fumarate reductase
   Fumarate + Menaquinol 8 → Menaquinone 8 + Succinate  (cytosol)
   Genes: 393126.8.peg.361

6. fumarate reductase, EC 1.3.99.1
   Fumarate + 2-Demethylmenaquinol 8 → 2-Demethylmenaquinone 8 + Succinate  (cytosol)
   Genes: 393126.8.peg.361

7. fumarate reductase
   Fumarate + Ubiquinol-8 → Succinate + Ubiquinone-8  (cytosol)

8. fumarase, EC 4.2.1.2
   Water + Fumarate ⇌ (S)-malate(2-)  (cytosol)
   Genes: 393126.8.peg.2314

9. malic enzyme (NAD), EC 1.1.1.38, 1.1.1.39
   Nicotinamide adenine dinucleotide + (S)-malate(2-) → carbon dioxide + Nicotinamide adenine dinucleotide - reduced + pyruvate  (cytosol)
   Genes: 393126.8.peg.2000

10. pyruvate carboxylase, EC 6.4.1.1
   ATP + pyruvate + Bicarbonate → proton + hydrogenphosphate + ADP + Oxaloacetate  (cytosol)
   Genes: 393126.8.peg.1102

11. Oxaloacetate synthase, reversible
   proton + Coenzyme A + Citrate ⇌ Water + Acetyl-CoA + Oxaloacetate  (cytosol)
   Genes: 393126.8.peg.1647

Genes: 393126.8.peg.1723, 393126.8.peg.361, 393126.8.peg.2314, 393126.8.peg.1646, 393126.8.peg.2000, 393126.8.peg.1647, 393126.8.peg.1102